AGORA2 Enterococcus faecium UAA910: Vitamin B2 metabolism
Organism: Enterococcus faecium UAA910
4 reactions and 6 genes.

reaction | equation | compartment | EC | gene rule | PMID
FERO: Ferroxidase | 4 Fe2+ + 4 H+ + O2 => 4 Fe3+ + 2 H2O | cytosol | 1.16.3.1 | SMO_RS11930 or SMO_RS04855 | -
GTPDPK: GTP diphosphokinase | ATP + GTP => AMP + Guanosine 3-diphosphate 5-triphosphate + H+ | cytosol | 2.7.6.5 | (SMO_RS16540 or SMO_RS17785) or SMO_RS16435 | -
RBFK: Riboflavin Kinase | ATP + Riboflavin => ADP + FMN + H+ | cytosol | 2.7.1.26 | 1157477.3.2191_17_19.peg | -
FMNAT: FMN Adenylyltransferase | ATP + FMN + H+ => FAD + Diphosphate | cytosol | 2.7.7.2 | 1157477.3.2191_17_19.peg | -